One subsystem of KBase model GCF_001548015.1, a genome-scale metabolic model of Methylobacterium aquaticum: 6 reactions and 8 genes.
The model file names no subsystems; reactions are grouped by the subsystem or pathway that their identifiers have in BiGG, VMH, KEGG or MetaCyc, so a group may be only a fragment of its pathway.

1. UDP-N-acetylmuramate:NADP+ oxidoreductase, EC 1.1.1.158, 1.3.1.98
   NADP + UDP-MurNAc <-> NADPH + H+ + UDP-N-acetylglucosamine enolpyruvate  (cytosol)
   Genes: Maq22A_RS10965

2. Phosphoenolpyruvate:UDP-N-acetyl-D-glucosamine 1-carboxyvinyl-transferase, EC 2.5.1.7
   UDP-N-acetylglucosamine + Phosphoenolpyruvate <-> Phosphate + UDP-N-acetylglucosamine enolpyruvate  (cytosol)
   Genes: Maq22A_RS00350

3. Acetyl-CoA:D-glucosamine-1-phosphate N-acetyltransferase, EC 2.3.1.157
   Acetyl-CoA + D-Glucosamine1-phosphate -> CoA + H+ + N-Acetyl-D-glucosamine1-phosphate  (cytosol)
   Genes: Maq22A_RS07745

4. UTP:N-acetyl-alpha-D-glucosamine-1-phosphate uridylyltransferase, EC 2.7.7.23
   UTP + N-Acetyl-D-glucosamine1-phosphate <-> PPi + UDP-N-acetylglucosamine  (cytosol)
   Genes: Maq22A_RS07745

5. UDP-N-acetyl-D-glucosamine 4-epimerase, EC 5.1.3.2, 5.1.3.7
   UDP-N-acetylglucosamine <-> UDP-N-acetyl-D-galactosamine  (cytosol)
   Genes: Maq22A_RS27815 and Maq22A_RS23210 and Maq22A_RS17195 and Maq22A_RS18725

6. D-Glucosamine 1-phosphate 1,6-phosphomutase, EC 5.4.2.10
   D-Glucosamine1-phosphate <-> D-Glucosamine phosphate  (cytosol)
   Genes: Maq22A_RS06175

Genes: Maq22A_RS27815, Maq22A_RS23210, Maq22A_RS17195, Maq22A_RS18725, Maq22A_RS10965, Maq22A_RS00350, Maq22A_RS07745, Maq22A_RS06175

Subsystem: Amino sugar and nucleotide sugar metabolism